A KEGG organism pathway
Organism: Thalassotalea sp. PS06 (Prokaryotes > Bacteria > other Gammaproteobacteria > Thalassotalea)
The steps and any description are KEGG's general ones. This genome's genes are matched to them by orthology.

Reaction sequence 1
Step 1: Acetyl-[acyl-carrier protein] + Malonyl-[acyl-carrier protein] => Acetoacetyl-[acp]. Acetyl-[acyl-carrier protein] + Malonyl-[acyl-carrier protein] <=> Acetoacetyl-[acp] + CO2 + Acyl-carrier protein (R04355, EC 2.3.1.179, 2.3.1.41). Catalysed by 3-oxoacyl-[acyl-carrier-protein] synthase I: fabB (FNC98_11175); 3-oxoacyl-[acyl-carrier-protein] synthase II: fabF (FNC98_07170).
Step 2: Acetoacetyl-[acp] => (3R)-3-Hydroxybutanoyl-[acyl-carrier protein]. (3R)-3-Hydroxybutanoyl-[acyl-carrier protein] + NADP+ <=> Acetoacetyl-[acp] + NADPH + H+ (R04533, EC 1.1.1.100). Catalysed by 3-oxoacyl-[acyl-carrier protein] reductase: FNC98_00190, FNC98_05275, fabG (FNC98_07160), FNC98_16715.
Step 3: (3R)-3-Hydroxybutanoyl-[acyl-carrier protein] => But-2-enoyl-[acyl-carrier protein]. (3R)-3-Hydroxybutanoyl-[acyl-carrier protein] <=> But-2-enoyl-[acyl-carrier protein] + H2O (R04428, EC 4.2.1.59). Catalysed by 3-hydroxyacyl-[acyl-carrier protein] dehydratase / trans-2-decenoyl-[acyl-carrier protein] isomerase: fabA (FNC98_08595); 3-hydroxyacyl-[acyl-carrier-protein] dehydratase: fabZ (FNC98_10505).
Step 4: But-2-enoyl-[acyl-carrier protein] => Butyryl-[acp]. Butyryl-[acp] + NAD+ <=> But-2-enoyl-[acyl-carrier protein] + NADH + H+ (R04429, EC 1.3.1.9). Catalysed by enoyl-[acyl-carrier protein] reductase / trans-2-enoyl-CoA reductase (NAD+): FNC98_04675.
Step 5: Butyryl-[acp] + Malonyl-[acyl-carrier protein] => 3-Oxohexanoyl-[acp]. Butyryl-[acp] + Malonyl-[acyl-carrier protein] <=> 3-Oxohexanoyl-[acp] + CO2 + Acyl-carrier protein (R04952, EC 2.3.1.179, 2.3.1.41). Catalysed by 3-oxoacyl-[acyl-carrier-protein] synthase I: fabB; 3-oxoacyl-[acyl-carrier-protein] synthase II: fabF.
Step 6: 3-Oxohexanoyl-[acp] => (3R)-3-Hydroxyhexanoyl-[acyl-carrier protein]. (3R)-3-Hydroxyhexanoyl-[acyl-carrier protein] + NADP+ <=> 3-Oxohexanoyl-[acp] + NADPH + H+ (R04953, EC 1.1.1.100). Catalysed by 3-oxoacyl-[acyl-carrier protein] reductase: FNC98_00190, FNC98_05275, fabG, FNC98_16715.
Step 7: (3R)-3-Hydroxyhexanoyl-[acyl-carrier protein] => trans-Hex-2-enoyl-[acp]. (3R)-3-Hydroxyhexanoyl-[acyl-carrier protein] <=> trans-Hex-2-enoyl-[acp] + H2O (R04954, EC 4.2.1.59). Catalysed by 3-hydroxyacyl-[acyl-carrier protein] dehydratase / trans-2-decenoyl-[acyl-carrier protein] isomerase: fabA; 3-hydroxyacyl-[acyl-carrier-protein] dehydratase: fabZ.
Step 8: trans-Hex-2-enoyl-[acp] => Hexanoyl-[acp]. Hexanoyl-[acp] + NAD+ <=> trans-Hex-2-enoyl-[acp] + NADH + H+ (R04955, EC 1.3.1.9). Catalysed by enoyl-[acyl-carrier protein] reductase / trans-2-enoyl-CoA reductase (NAD+): FNC98_04675.
Step 9: Hexanoyl-[acp] + Malonyl-[acyl-carrier protein] => 3-Oxooctanoyl-[acp]. Hexanoyl-[acp] + Malonyl-[acyl-carrier protein] <=> 3-Oxooctanoyl-[acp] + CO2 + Acyl-carrier protein (R04957, EC 2.3.1.179, 2.3.1.41). Catalysed by 3-oxoacyl-[acyl-carrier-protein] synthase I: fabB; 3-oxoacyl-[acyl-carrier-protein] synthase II: fabF.
Step 10: 3-Oxooctanoyl-[acp] => (3R)-3-Hydroxyoctanoyl-[acyl-carrier protein]. (3R)-3-Hydroxyoctanoyl-[acyl-carrier protein] + NADP+ <=> 3-Oxooctanoyl-[acp] + NADPH + H+ (R04536, EC 1.1.1.100). Catalysed by 3-oxoacyl-[acyl-carrier protein] reductase: FNC98_00190, FNC98_05275, fabG, FNC98_16715.
Step 11: (3R)-3-Hydroxyoctanoyl-[acyl-carrier protein] => trans-Oct-2-enoyl-[acp]. (3R)-3-Hydroxyoctanoyl-[acyl-carrier protein] <=> trans-Oct-2-enoyl-[acp] + H2O (R04537, EC 4.2.1.59). Catalysed by 3-hydroxyacyl-[acyl-carrier protein] dehydratase / trans-2-decenoyl-[acyl-carrier protein] isomerase: fabA; 3-hydroxyacyl-[acyl-carrier-protein] dehydratase: fabZ.
Step 12: trans-Oct-2-enoyl-[acp] => Octanoyl-[acp]. Octanoyl-[acp] + NAD+ <=> trans-Oct-2-enoyl-[acp] + NADH + H+ (R04958, EC 1.3.1.9). Catalysed by enoyl-[acyl-carrier protein] reductase / trans-2-enoyl-CoA reductase (NAD+): FNC98_04675.
Step 13: Octanoyl-[acp] + Malonyl-[acyl-carrier protein] => 3-Oxodecanoyl-[acp]. Octanoyl-[acp] + Malonyl-[acyl-carrier protein] <=> 3-Oxodecanoyl-[acp] + CO2 + Acyl-carrier protein (R04960, EC 2.3.1.179, 2.3.1.41). Catalysed by 3-oxoacyl-[acyl-carrier-protein] synthase I: fabB; 3-oxoacyl-[acyl-carrier-protein] synthase II: fabF.
Step 14: 3-Oxodecanoyl-[acp] => (3R)-3-Hydroxydecanoyl-[acyl-carrier protein]. (3R)-3-Hydroxydecanoyl-[acyl-carrier protein] + NADP+ <=> 3-Oxodecanoyl-[acp] + NADPH (R04534, EC 1.1.1.100). Catalysed by 3-oxoacyl-[acyl-carrier protein] reductase: FNC98_00190, FNC98_05275, fabG, FNC98_16715.
Step 15: (3R)-3-Hydroxydecanoyl-[acyl-carrier protein] => trans-Dec-2-enoyl-[acp]. (3R)-3-Hydroxydecanoyl-[acyl-carrier protein] <=> trans-Dec-2-enoyl-[acp] + H2O (R04535, EC 4.2.1.59). Catalysed by 3-hydroxyacyl-[acyl-carrier protein] dehydratase / trans-2-decenoyl-[acyl-carrier protein] isomerase: fabA; 3-hydroxyacyl-[acyl-carrier-protein] dehydratase: fabZ.
Step 16: trans-Dec-2-enoyl-[acp] => Decanoyl-[acp]. Decanoyl-[acp] + NAD+ <=> trans-Dec-2-enoyl-[acp] + NADH + H+ (R04961, EC 1.3.1.9). Catalysed by enoyl-[acyl-carrier protein] reductase / trans-2-enoyl-CoA reductase (NAD+): FNC98_04675.
Step 17: Decanoyl-[acp] + Malonyl-[acyl-carrier protein] => 3-Oxododecanoyl-[acp]. Decanoyl-[acp] + Malonyl-[acyl-carrier protein] <=> 3-Oxododecanoyl-[acp] + CO2 + Acyl-carrier protein (R04963, EC 2.3.1.179, 2.3.1.41). Catalysed by 3-oxoacyl-[acyl-carrier-protein] synthase I: fabB; 3-oxoacyl-[acyl-carrier-protein] synthase II: fabF.
Step 18: 3-Oxododecanoyl-[acp] => (3R)-3-Hydroxydodecanoyl-[acyl-carrier protein]. (3R)-3-Hydroxydodecanoyl-[acyl-carrier protein] + NADP+ <=> 3-Oxododecanoyl-[acp] + NADPH + H+ (R04964, EC 1.1.1.100). Catalysed by 3-oxoacyl-[acyl-carrier protein] reductase: FNC98_00190, FNC98_05275, fabG, FNC98_16715.
Step 19: (3R)-3-Hydroxydodecanoyl-[acyl-carrier protein] => trans-Dodec-2-enoyl-[acp]. (3R)-3-Hydroxydodecanoyl-[acyl-carrier protein] <=> trans-Dodec-2-enoyl-[acp] + H2O (R04965, EC 4.2.1.59). Catalysed by 3-hydroxyacyl-[acyl-carrier protein] dehydratase / trans-2-decenoyl-[acyl-carrier protein] isomerase: fabA; 3-hydroxyacyl-[acyl-carrier-protein] dehydratase: fabZ.
Step 20: trans-Dodec-2-enoyl-[acp] => Dodecanoyl-[acyl-carrier protein]. Dodecanoyl-[acyl-carrier protein] + NAD+ <=> trans-Dodec-2-enoyl-[acp] + NADH + H+ (R04724, EC 1.3.1.9). Catalysed by enoyl-[acyl-carrier protein] reductase / trans-2-enoyl-CoA reductase (NAD+): FNC98_04675.
Step 21: Dodecanoyl-[acyl-carrier protein] + Malonyl-[acyl-carrier protein] => 3-Oxotetradecanoyl-[acp]. Dodecanoyl-[acyl-carrier protein] + Malonyl-[acyl-carrier protein] <=> 3-Oxotetradecanoyl-[acp] + CO2 + Acyl-carrier protein (R04726, EC 2.3.1.179, 2.3.1.41). Catalysed by 3-oxoacyl-[acyl-carrier-protein] synthase I: fabB; 3-oxoacyl-[acyl-carrier-protein] synthase II: fabF.
Step 22: 3-Oxotetradecanoyl-[acp] => (3R)-3-Hydroxytetradecanoyl-[acyl-carrier protein]. (3R)-3-Hydroxytetradecanoyl-[acyl-carrier protein] + NADP+ <=> 3-Oxotetradecanoyl-[acp] + NADPH + H+ (R04566, EC 1.1.1.100). Catalysed by 3-oxoacyl-[acyl-carrier protein] reductase: FNC98_00190, FNC98_05275, fabG, FNC98_16715.
Step 23: (3R)-3-Hydroxytetradecanoyl-[acyl-carrier protein] => trans-Tetradec-2-enoyl-[acp]. (3R)-3-Hydroxytetradecanoyl-[acyl-carrier protein] <=> trans-Tetradec-2-enoyl-[acp] + H2O (R04568, EC 4.2.1.59). Catalysed by 3-hydroxyacyl-[acyl-carrier protein] dehydratase / trans-2-decenoyl-[acyl-carrier protein] isomerase: fabA; 3-hydroxyacyl-[acyl-carrier-protein] dehydratase: fabZ.
Step 24: trans-Tetradec-2-enoyl-[acp] => Tetradecanoyl-[acp]. Tetradecanoyl-[acp] + NAD+ <=> trans-Tetradec-2-enoyl-[acp] + NADH + H+ (R04966, EC 1.3.1.9). Catalysed by enoyl-[acyl-carrier protein] reductase / trans-2-enoyl-CoA reductase (NAD+): FNC98_04675.
Step 25: Tetradecanoyl-[acp] + Malonyl-[acyl-carrier protein] => 3-Oxohexadecanoyl-[acp]. Tetradecanoyl-[acp] + Malonyl-[acyl-carrier protein] <=> 3-Oxohexadecanoyl-[acp] + CO2 + Acyl-carrier protein (R04968, EC 2.3.1.179, 2.3.1.41). Catalysed by 3-oxoacyl-[acyl-carrier-protein] synthase I: fabB; 3-oxoacyl-[acyl-carrier-protein] synthase II: fabF.
Step 26: 3-Oxohexadecanoyl-[acp] => (3R)-3-Hydroxypalmitoyl-[acyl-carrier protein]. (3R)-3-Hydroxypalmitoyl-[acyl-carrier protein] + NADP+ <=> 3-Oxohexadecanoyl-[acp] + NADPH + H+ (R04543, EC 1.1.1.100). Catalysed by 3-oxoacyl-[acyl-carrier protein] reductase: FNC98_00190, FNC98_05275, fabG, FNC98_16715.
Step 27: (3R)-3-Hydroxypalmitoyl-[acyl-carrier protein] => trans-Hexadec-2-enoyl-[acp]. (3R)-3-Hydroxypalmitoyl-[acyl-carrier protein] <=> trans-Hexadec-2-enoyl-[acp] + H2O (R04544, EC 4.2.1.59). Catalysed by 3-hydroxyacyl-[acyl-carrier protein] dehydratase / trans-2-decenoyl-[acyl-carrier protein] isomerase: fabA; 3-hydroxyacyl-[acyl-carrier-protein] dehydratase: fabZ.
Step 28: trans-Hexadec-2-enoyl-[acp] => Hexadecanoyl-[acp]. Hexadecanoyl-[acp] + NAD+ <=> trans-Hexadec-2-enoyl-[acp] + NADH + H+ (R04969, EC 1.3.1.9). Catalysed by enoyl-[acyl-carrier protein] reductase / trans-2-enoyl-CoA reductase (NAD+): FNC98_04675.

Reaction sequence 2 (genes listed for only part of it)
Step 1: Palmitoyl-CoA => trans-Hexadec-2-enoyl-CoA. Palmitoyl-CoA + FAD <=> trans-Hexadec-2-enoyl-CoA + FADH2 (R01279, EC 1.3.99.-). Catalysed by acyl-CoA dehydrogenase: FNC98_09210.
Step 2: trans-Hexadec-2-enoyl-CoA <=> (S)-3-Hydroxyhexadecanoyl-CoA. (S)-3-Hydroxyhexadecanoyl-CoA <=> trans-Hexadec-2-enoyl-CoA + H2O (R04738, EC 4.2.1.17). Catalysed by 3-hydroxyacyl-CoA dehydrogenase / enoyl-CoA hydratase / 3-hydroxybutyryl-CoA epimerase: fadJ (FNC98_10755); 3-hydroxyacyl-CoA dehydrogenase / enoyl-CoA hydratase / 3-hydroxybutyryl-CoA epimerase / enoyl-CoA isomerase: fadB (FNC98_02075).
Step 3: (S)-3-Hydroxyhexadecanoyl-CoA <=> 3-Oxopalmitoyl-CoA. (S)-3-Hydroxyhexadecanoyl-CoA + NAD+ <=> 3-Oxopalmitoyl-CoA + NADH + H+ (R04737, EC 1.1.1.35). Catalysed by 3-hydroxyacyl-CoA dehydrogenase / enoyl-CoA hydratase / 3-hydroxybutyryl-CoA epimerase: fadJ; 3-hydroxyacyl-CoA dehydrogenase / enoyl-CoA hydratase / 3-hydroxybutyryl-CoA epimerase / enoyl-CoA isomerase: fadB.
Step 4: 3-Oxopalmitoyl-CoA <=> Tetradecanoyl-CoA + Acetyl-CoA. Tetradecanoyl-CoA + Acetyl-CoA <=> CoA + 3-Oxopalmitoyl-CoA (R03991, EC 2.3.1.16). Catalysed by acetyl-CoA acyltransferase: fadA (FNC98_02080), fadI (FNC98_10760).
Step 5: Tetradecanoyl-CoA => trans-Tetradec-2-enoyl-CoA. Tetradecanoyl-CoA + FAD <=> trans-Tetradec-2-enoyl-CoA + FADH2 (R03990, EC 1.3.99.-). Catalysed by acyl-CoA dehydrogenase: FNC98_09210.
Step 6: trans-Tetradec-2-enoyl-CoA <=> (S)-3-Hydroxytetradecanoyl-CoA. (S)-3-Hydroxytetradecanoyl-CoA <=> trans-Tetradec-2-enoyl-CoA + H2O (R04740, EC 4.2.1.17). Catalysed by 3-hydroxyacyl-CoA dehydrogenase / enoyl-CoA hydratase / 3-hydroxybutyryl-CoA epimerase: fadJ; 3-hydroxyacyl-CoA dehydrogenase / enoyl-CoA hydratase / 3-hydroxybutyryl-CoA epimerase / enoyl-CoA isomerase: fadB.
Step 7: (S)-3-Hydroxytetradecanoyl-CoA <=> 3-Oxotetradecanoyl-CoA. (S)-3-Hydroxytetradecanoyl-CoA + NAD+ <=> 3-Oxotetradecanoyl-CoA + NADH (R04739, EC 1.1.1.35). Catalysed by 3-hydroxyacyl-CoA dehydrogenase / enoyl-CoA hydratase / 3-hydroxybutyryl-CoA epimerase: fadJ; 3-hydroxyacyl-CoA dehydrogenase / enoyl-CoA hydratase / 3-hydroxybutyryl-CoA epimerase / enoyl-CoA isomerase: fadB.
Step 8: 3-Oxotetradecanoyl-CoA <=> Lauroyl-CoA + Acetyl-CoA. Lauroyl-CoA + Acetyl-CoA <=> CoA + 3-Oxotetradecanoyl-CoA (R03858, EC 2.3.1.16). Catalysed by acetyl-CoA acyltransferase: fadA, fadI.
Step 9: Lauroyl-CoA => 2-trans-Dodecenoyl-CoA. Lauroyl-CoA + FAD <=> 2-trans-Dodecenoyl-CoA + FADH2 (R03857, EC 1.3.99.-). Catalysed by acyl-CoA dehydrogenase: FNC98_09210.
Step 10: 2-trans-Dodecenoyl-CoA <=> (S)-3-Hydroxydodecanoyl-CoA. (S)-3-Hydroxydodecanoyl-CoA <=> 2-trans-Dodecenoyl-CoA + H2O (R04170, EC 4.2.1.17). Catalysed by 3-hydroxyacyl-CoA dehydrogenase / enoyl-CoA hydratase / 3-hydroxybutyryl-CoA epimerase: fadJ; 3-hydroxyacyl-CoA dehydrogenase / enoyl-CoA hydratase / 3-hydroxybutyryl-CoA epimerase / enoyl-CoA isomerase: fadB.
Step 11: (S)-3-Hydroxydodecanoyl-CoA <=> 3-Oxododecanoyl-CoA. (S)-3-Hydroxydodecanoyl-CoA + NAD+ <=> 3-Oxododecanoyl-CoA + NADH + H+ (R04741, EC 1.1.1.35). Catalysed by 3-hydroxyacyl-CoA dehydrogenase / enoyl-CoA hydratase / 3-hydroxybutyryl-CoA epimerase: fadJ; 3-hydroxyacyl-CoA dehydrogenase / enoyl-CoA hydratase / 3-hydroxybutyryl-CoA epimerase / enoyl-CoA isomerase: fadB.
Step 12: 3-Oxododecanoyl-CoA <=> Decanoyl-CoA + Acetyl-CoA. Decanoyl-CoA + Acetyl-CoA <=> CoA + 3-Oxododecanoyl-CoA (R04742, EC 2.3.1.16). Catalysed by acetyl-CoA acyltransferase: fadA, fadI.
Step 13: Decanoyl-CoA => trans-Dec-2-enoyl-CoA. Decanoyl-CoA + FAD <=> trans-Dec-2-enoyl-CoA + FADH2 (R04754, EC 1.3.99.-). Catalysed by acyl-CoA dehydrogenase: FNC98_09210.
Step 14: trans-Dec-2-enoyl-CoA <=> (S)-Hydroxydecanoyl-CoA. (S)-Hydroxydecanoyl-CoA <=> trans-Dec-2-enoyl-CoA + H2O (R04744, EC 4.2.1.17). Catalysed by 3-hydroxyacyl-CoA dehydrogenase / enoyl-CoA hydratase / 3-hydroxybutyryl-CoA epimerase: fadJ; 3-hydroxyacyl-CoA dehydrogenase / enoyl-CoA hydratase / 3-hydroxybutyryl-CoA epimerase / enoyl-CoA isomerase: fadB.
Step 15: (S)-Hydroxydecanoyl-CoA <=> 3-Oxodecanoyl-CoA. Reaction R04743. No gene is listed for this step.
Step 16: 3-Oxodecanoyl-CoA <=> Octanoyl-CoA + Acetyl-CoA. Octanoyl-CoA + Acetyl-CoA <=> CoA + 3-Oxodecanoyl-CoA (R03778, EC 2.3.1.16). Catalysed by acetyl-CoA acyltransferase: fadA, fadI.
Step 17: Octanoyl-CoA => trans-Oct-2-enoyl-CoA. Octanoyl-CoA + FAD <=> trans-Oct-2-enoyl-CoA + FADH2 (R03777, EC 1.3.99.-). Catalysed by acyl-CoA dehydrogenase: FNC98_09210.
Step 18: trans-Oct-2-enoyl-CoA <=> (S)-3-Hydroxyoctanoyl-CoA. (S)-3-Hydroxyoctanoyl-CoA <=> trans-Oct-2-enoyl-CoA + H2O (R04746, EC 4.2.1.17). Catalysed by 3-hydroxyacyl-CoA dehydrogenase / enoyl-CoA hydratase / 3-hydroxybutyryl-CoA epimerase: fadJ; 3-hydroxyacyl-CoA dehydrogenase / enoyl-CoA hydratase / 3-hydroxybutyryl-CoA epimerase / enoyl-CoA isomerase: fadB.
Step 19: (S)-3-Hydroxyoctanoyl-CoA <=> 3-Oxooctanoyl-CoA. (S)-3-Hydroxyoctanoyl-CoA + NAD+ <=> 3-Oxooctanoyl-CoA + NADH + H+ (R04745, EC 1.1.1.35). Catalysed by 3-hydroxyacyl-CoA dehydrogenase / enoyl-CoA hydratase / 3-hydroxybutyryl-CoA epimerase: fadJ; 3-hydroxyacyl-CoA dehydrogenase / enoyl-CoA hydratase / 3-hydroxybutyryl-CoA epimerase / enoyl-CoA isomerase: fadB.
Step 20: 3-Oxooctanoyl-CoA <=> Hexanoyl-CoA + Acetyl-CoA. Hexanoyl-CoA + Acetyl-CoA <=> CoA + 3-Oxooctanoyl-CoA (R04747, EC 2.3.1.16). Catalysed by acetyl-CoA acyltransferase: fadA, fadI.
Step 21: Hexanoyl-CoA => trans-Hex-2-enoyl-CoA. Hexanoyl-CoA + FAD <=> trans-Hex-2-enoyl-CoA + FADH2 (R04751, EC 1.3.99.-). Catalysed by acyl-CoA dehydrogenase: FNC98_09210.
Step 22: trans-Hex-2-enoyl-CoA <=> (S)-Hydroxyhexanoyl-CoA. (S)-Hydroxyhexanoyl-CoA <=> trans-Hex-2-enoyl-CoA + H2O (R04749, EC 4.2.1.17). Catalysed by 3-hydroxyacyl-CoA dehydrogenase / enoyl-CoA hydratase / 3-hydroxybutyryl-CoA epimerase: fadJ; 3-hydroxyacyl-CoA dehydrogenase / enoyl-CoA hydratase / 3-hydroxybutyryl-CoA epimerase / enoyl-CoA isomerase: fadB.
Step 23: (S)-Hydroxyhexanoyl-CoA <=> 3-Oxohexanoyl-CoA. (S)-Hydroxyhexanoyl-CoA + NAD+ <=> 3-Oxohexanoyl-CoA + NADH + H+ (R04748, EC 1.1.1.35). Catalysed by 3-hydroxyacyl-CoA dehydrogenase / enoyl-CoA hydratase / 3-hydroxybutyryl-CoA epimerase: fadJ; 3-hydroxyacyl-CoA dehydrogenase / enoyl-CoA hydratase / 3-hydroxybutyryl-CoA epimerase / enoyl-CoA isomerase: fadB.
Step 24: 3-Oxohexanoyl-CoA <=> Butanoyl-CoA + Acetyl-CoA. Acetyl-CoA + Butanoyl-CoA <=> CoA + 3-Oxohexanoyl-CoA (R01177, EC 2.3.1.16, 2.3.1.9). Catalysed by acetyl-CoA C-acetyltransferase: FNC98_05255; acetyl-CoA acyltransferase: fadA, fadI.
Step 25: Butanoyl-CoA <=> Crotonoyl-CoA. Butanoyl-CoA + FAD <=> FADH2 + Crotonoyl-CoA (R01175, EC 1.3.99.-). Catalysed by acyl-CoA dehydrogenase: FNC98_09210.
Step 26: Crotonoyl-CoA <=> (S)-3-Hydroxybutanoyl-CoA. (S)-3-Hydroxybutanoyl-CoA <=> Crotonoyl-CoA + H2O (R03026, EC 4.2.1.17). Catalysed by 3-hydroxyacyl-CoA dehydrogenase / enoyl-CoA hydratase / 3-hydroxybutyryl-CoA epimerase: fadJ; 3-hydroxyacyl-CoA dehydrogenase / enoyl-CoA hydratase / 3-hydroxybutyryl-CoA epimerase / enoyl-CoA isomerase: fadB.
Step 27: (S)-3-Hydroxybutanoyl-CoA <=> Acetoacetyl-CoA. (S)-3-Hydroxybutanoyl-CoA + NAD+ <=> Acetoacetyl-CoA + NADH + H+ (R01975, EC 1.1.1.35). Catalysed by 3-hydroxyacyl-CoA dehydrogenase / enoyl-CoA hydratase / 3-hydroxybutyryl-CoA epimerase: fadJ; 3-hydroxyacyl-CoA dehydrogenase / enoyl-CoA hydratase / 3-hydroxybutyryl-CoA epimerase / enoyl-CoA isomerase: fadB.
Step 28: Acetoacetyl-CoA <=> Acetyl-CoA. 2 Acetyl-CoA <=> CoA + Acetoacetyl-CoA (R00238, EC 2.3.1.16, 2.3.1.9). Catalysed by acetyl-CoA C-acetyltransferase: FNC98_05255; acetyl-CoA acyltransferase: fadA, fadI.

Reaction sequence 3 (genes listed for only part of it)
Step 1: Acetyl-CoA => Malonyl-CoA. ATP + Acetyl-CoA + HCO3- <=> ADP + Orthophosphate + Malonyl-CoA (R00742, EC 6.4.1.2). Catalysed by acetyl-CoA carboxylase, biotin carboxylase subunit: accC (FNC98_14550); acetyl-CoA carboxylase carboxyl transferase subunit alpha: accA (FNC98_10480); acetyl-CoA carboxylase carboxyl transferase subunit beta: FNC98_11140; acetyl-CoA carboxylase biotin carboxyl carrier protein: FNC98_14545.
Step 2: Malonyl-CoA => Malonyl-[acyl-carrier protein]. Malonyl-CoA + Acyl-carrier protein <=> CoA + Malonyl-[acyl-carrier protein] (R01626, EC 2.3.1.39). Catalysed by [acyl-carrier-protein] S-malonyltransferase: fabD (FNC98_07155).
Step 3: From the substrate of step 1: Acetyl-CoA => Acetyl-[acyl-carrier protein]. Reaction R01624. No gene is listed for this step.
Step 4: Acetyl-[acyl-carrier protein] + Malonyl-[acyl-carrier protein] => Acetoacetyl-[acp]. Reaction R04355 (fabB, fabF), as in step 1 of reaction sequence 1.
Alternative to steps 3-4: Acetyl-CoA + Malonyl-[acyl-carrier protein] => Acetoacetyl-[acp]. Acetyl-CoA + Malonyl-[acyl-carrier protein] <=> Acetoacetyl-[acp] + CoA + CO2 (R10707, EC 2.3.1.180). Catalysed by 3-oxoacyl-[acyl-carrier-protein] synthase III: FNC98_03465, FNC98_07150.

Further reactions
Hexadecanoic acid => Palmitoyl-CoA. ATP + Hexadecanoic acid + CoA <=> AMP + Palmitoyl-CoA + Diphosphate (R01280, EC 6.2.1.3). Catalysed by long-chain-fatty-acid---CoA ligase: fadD (FNC98_06110), FNC98_10145.
Hexadecanoyl-[acp] => 3-Oxostearoyl-[acp]. Hexadecanoyl-[acp] + Malonyl-[acyl-carrier protein] <=> 3-Oxostearoyl-[acp] + Acyl-carrier protein + CO2 (R07762, EC 2.3.1.179, 2.3.1.41). Catalysed by 3-oxoacyl-[acyl-carrier-protein] synthase I: fabB; 3-oxoacyl-[acyl-carrier-protein] synthase II: fabF.
3-Oxostearoyl-[acp] => (3R)-3-Hydroxyoctadecanoyl-[acyl-carrier protein]. 3-Oxostearoyl-[acp] + NADPH + H+ <=> (3R)-3-Hydroxyoctadecanoyl-[acyl-carrier protein] + NADP+ (R07763, EC 1.1.1.100). Catalysed by 3-oxoacyl-[acyl-carrier protein] reductase: FNC98_00190, FNC98_05275, fabG, FNC98_16715.
(3R)-3-Hydroxyoctadecanoyl-[acyl-carrier protein] => (2E)-Octadecenoyl-[acp]. (3R)-3-Hydroxyoctadecanoyl-[acyl-carrier protein] <=> (2E)-Octadecenoyl-[acp] + H2O (R07764, EC 2.3.1.-, 4.2.1.-). Catalysed by 3-hydroxyacyl-[acyl-carrier-protein] dehydratase: fabZ.
Links Stearoyl-CoA and Oleoyl-CoA. Stearoyl-CoA + 2 Ferrocytochrome b5 + Oxygen + 2 H+ <=> Oleoyl-CoA + 2 Ferricytochrome b5 + 2 H2O (R02222, EC 1.14.19.1). Catalysed by stearoyl-CoA desaturase (Delta-9 desaturase): FNC98_14785.
Links Stearoyl-CoA and Oleoyl-CoA. Stearoyl-CoA + NADPH + H+ + Oxygen <=> Oleoyl-CoA + NADP+ + 2 H2O (R12048, EC 1.14.19.-). Catalysed by NADPH-dependent stearoyl-CoA 9-desaturase: FNC98_01860; stearoyl-CoA 9-desaturase NADPH oxidoreductase: FNC98_01855.

Name of this pathway: Fatty acid metabolism - Thalassotalea sp. PS06
KEGG pathway thap01212
Class: Pathway map

Modules complete in this genome
beta-Oxidation, acyl-CoA synthesis (M00086)
Fatty acid biosynthesis, initiation (M00082)
Fatty acid biosynthesis, elongation (M00083)
beta-Oxidation (M00087)
